1-acyl-sn-glycerol-3-phosphate acyltransferase epsilon (gene AGPAT5, UniProt Q9NUQ2, HMDBP03003, locus 8p23.1); also called 1-AGP acyltransferase 5, 1-AGPAT 5, 1-acylglycerol-3-phosphate O-acyltransferase 5, LPAAT-epsilon, Lysophosphatidic acid acyltransferase epsilon (part 11 of 90)

Organism: Homo sapiens

Pathways:
Cardiolipin Biosynthesis CL(18:2(9Z,12Z)/16:0/18:2(9Z,12Z)/22:5(4Z,7Z,10Z,13Z,16Z)) (SMP29273); Cardiolipin Biosynthesis CL(18:2(9Z,12Z)/16:0/18:2(9Z,12Z)/22:5(7Z,10Z,13Z,16Z,19Z)) (SMP29274); Cardiolipin Biosynthesis CL(18:2(9Z,12Z)/16:0/18:2(9Z,12Z)/22:6(4Z,7Z,10Z,13Z,16Z,19Z)) (SMP29275); Cardiolipin Biosynthesis CL(18:2(9Z,12Z)/16:0/20:4(5Z,8Z,11Z,14Z)/16:0) (SMP29276); Cardiolipin Biosynthesis CL(18:2(9Z,12Z)/16:0/20:4(5Z,8Z,11Z,14Z)/18:2(9Z,12Z)) (SMP29277); Cardiolipin Biosynthesis CL(18:2(9Z,12Z)/16:0/20:4(5Z,8Z,11Z,14Z)/20:4(5Z,8Z,11Z,14Z)) (SMP29278); Cardiolipin Biosynthesis CL(18:2(9Z,12Z)/16:0/22:5(4Z,7Z,10Z,13Z,16Z)/16:0) (SMP29279); Cardiolipin Biosynthesis CL(18:2(9Z,12Z)/16:0/22:5(4Z,7Z,10Z,13Z,16Z)/18:2(9Z,12Z)) (SMP29280); Cardiolipin Biosynthesis CL(18:2(9Z,12Z)/16:0/22:5(4Z,7Z,10Z,13Z,16Z)/22:5(4Z,7Z,10Z,13Z,16Z)) (SMP29281); Cardiolipin Biosynthesis CL(18:2(9Z,12Z)/16:0/22:5(4Z,7Z,10Z,13Z,16Z)/22:5(7Z,10Z,13Z,16Z,19Z)) (SMP29282); Cardiolipin Biosynthesis CL(18:2(9Z,12Z)/16:0/22:5(7Z,10Z,13Z,16Z,19Z)/16:0) (SMP29283); Cardiolipin Biosynthesis CL(18:2(9Z,12Z)/16:0/22:5(7Z,10Z,13Z,16Z,19Z)/18:2(9Z,12Z)) (SMP29284); Cardiolipin Biosynthesis CL(18:2(9Z,12Z)/16:0/22:5(7Z,10Z,13Z,16Z,19Z)/22:5(4Z,7Z,10Z,13Z,16Z)) (SMP29285); Cardiolipin Biosynthesis CL(18:2(9Z,12Z)/16:0/22:5(7Z,10Z,13Z,16Z,19Z)/22:5(7Z,10Z,13Z,16Z,19Z)) (SMP29286); Cardiolipin Biosynthesis CL(18:2(9Z,12Z)/16:0/22:6(4Z,7Z,10Z,13Z,16Z,19Z)/16:0) (SMP29287); Cardiolipin Biosynthesis CL(18:2(9Z,12Z)/16:0/22:6(4Z,7Z,10Z,13Z,16Z,19Z)/18:2(9Z,12Z)) (SMP29288); Cardiolipin Biosynthesis CL(18:2(9Z,12Z)/16:0/22:6(4Z,7Z,10Z,13Z,16Z,19Z)/22:6(4Z,7Z,10Z,13Z,16Z,19Z)) (SMP29289); Cardiolipin Biosynthesis CL(18:2(9Z,12Z)/16:1(9Z)/18:2(9Z,12Z)/16:1(9Z)) (SMP29290); Cardiolipin Biosynthesis CL(18:2(9Z,12Z)/16:1(9Z)/18:2(9Z,12Z)/18:1(11Z)) (SMP29291); Cardiolipin Biosynthesis CL(18:2(9Z,12Z)/16:1(9Z)/18:2(9Z,12Z)/18:1(9Z)) (SMP29292); Cardiolipin Biosynthesis CL(18:2(9Z,12Z)/16:1(9Z)/18:2(9Z,12Z)/18:2(9Z,12Z)) (SMP29293); Cardiolipin Biosynthesis CL(18:2(9Z,12Z)/16:1(9Z)/18:2(9Z,12Z)/20:4(5Z,8Z,11Z,14Z)) (SMP29294); Cardiolipin Biosynthesis CL(18:2(9Z,12Z)/16:1(9Z)/18:2(9Z,12Z)/22:5(4Z,7Z,10Z,13Z,16Z)) (SMP29295); Cardiolipin Biosynthesis CL(18:2(9Z,12Z)/16:1(9Z)/18:2(9Z,12Z)/22:5(7Z,10Z,13Z,16Z,19Z)) (SMP29296); Cardiolipin Biosynthesis CL(18:2(9Z,12Z)/16:1(9Z)/18:2(9Z,12Z)/22:6(4Z,7Z,10Z,13Z,16Z,19Z)) (SMP29297); Cardiolipin Biosynthesis CL(18:2(9Z,12Z)/16:1(9Z)/20:4(5Z,8Z,11Z,14Z)/16:1(9Z)) (SMP29298); Cardiolipin Biosynthesis CL(18:2(9Z,12Z)/16:1(9Z)/20:4(5Z,8Z,11Z,14Z)/18:2(9Z,12Z)) (SMP29299); Cardiolipin Biosynthesis CL(18:2(9Z,12Z)/16:1(9Z)/20:4(5Z,8Z,11Z,14Z)/20:4(5Z,8Z,11Z,14Z)) (SMP29300); Cardiolipin Biosynthesis CL(18:2(9Z,12Z)/16:1(9Z)/22:5(4Z,7Z,10Z,13Z,16Z)/16:1(9Z)) (SMP29301); Cardiolipin Biosynthesis CL(18:2(9Z,12Z)/16:1(9Z)/22:5(4Z,7Z,10Z,13Z,16Z)/18:2(9Z,12Z)) (SMP29302); Cardiolipin Biosynthesis CL(18:2(9Z,12Z)/16:1(9Z)/22:5(4Z,7Z,10Z,13Z,16Z)/22:5(4Z,7Z,10Z,13Z,16Z)) (SMP29303); Cardiolipin Biosynthesis CL(18:2(9Z,12Z)/16:1(9Z)/22:5(4Z,7Z,10Z,13Z,16Z)/22:5(7Z,10Z,13Z,16Z,19Z)) (SMP29304); Cardiolipin Biosynthesis CL(18:2(9Z,12Z)/16:1(9Z)/22:5(7Z,10Z,13Z,16Z,19Z)/16:1(9Z)) (SMP29305); Cardiolipin Biosynthesis CL(18:2(9Z,12Z)/16:1(9Z)/22:5(7Z,10Z,13Z,16Z,19Z)/18:2(9Z,12Z)) (SMP29306); Cardiolipin Biosynthesis CL(18:2(9Z,12Z)/16:1(9Z)/22:5(7Z,10Z,13Z,16Z,19Z)/22:5(4Z,7Z,10Z,13Z,16Z)) (SMP29307); Cardiolipin Biosynthesis CL(18:2(9Z,12Z)/16:1(9Z)/22:5(7Z,10Z,13Z,16Z,19Z)/22:5(7Z,10Z,13Z,16Z,19Z)) (SMP29308); Cardiolipin Biosynthesis CL(18:2(9Z,12Z)/16:1(9Z)/22:6(4Z,7Z,10Z,13Z,16Z,19Z)/16:1(9Z)) (SMP29309); Cardiolipin Biosynthesis CL(18:2(9Z,12Z)/16:1(9Z)/22:6(4Z,7Z,10Z,13Z,16Z,19Z)/18:2(9Z,12Z)) (SMP29310); Cardiolipin Biosynthesis CL(18:2(9Z,12Z)/16:1(9Z)/22:6(4Z,7Z,10Z,13Z,16Z,19Z)/22:6(4Z,7Z,10Z,13Z,16Z,19Z)) (SMP29311); Cardiolipin Biosynthesis CL(18:2(9Z,12Z)/18:0/18:2(9Z,12Z)/16:1(9Z)) (SMP29312); Cardiolipin Biosynthesis CL(18:2(9Z,12Z)/18:0/18:2(9Z,12Z)/18:0) (SMP29313); Cardiolipin Biosynthesis CL(18:2(9Z,12Z)/18:0/18:2(9Z,12Z)/18:1(11Z)) (SMP29314); Cardiolipin Biosynthesis CL(18:2(9Z,12Z)/18:0/18:2(9Z,12Z)/18:1(9Z)) (SMP29315); Cardiolipin Biosynthesis CL(18:2(9Z,12Z)/18:0/18:2(9Z,12Z)/18:2(9Z,12Z)) (SMP29316); Cardiolipin Biosynthesis CL(18:2(9Z,12Z)/18:0/18:2(9Z,12Z)/20:4(5Z,8Z,11Z,14Z)) (SMP29317); Cardiolipin Biosynthesis CL(18:2(9Z,12Z)/18:0/18:2(9Z,12Z)/22:5(4Z,7Z,10Z,13Z,16Z)) (SMP29318); Cardiolipin Biosynthesis CL(18:2(9Z,12Z)/18:0/18:2(9Z,12Z)/22:5(7Z,10Z,13Z,16Z,19Z)) (SMP29319); Cardiolipin Biosynthesis CL(18:2(9Z,12Z)/18:0/18:2(9Z,12Z)/22:6(4Z,7Z,10Z,13Z,16Z,19Z)) (SMP29320); Cardiolipin Biosynthesis CL(18:2(9Z,12Z)/18:0/20:4(5Z,8Z,11Z,14Z)/18:0) (SMP29321); Cardiolipin Biosynthesis CL(18:2(9Z,12Z)/18:0/20:4(5Z,8Z,11Z,14Z)/18:2(9Z,12Z)) (SMP29322); Cardiolipin Biosynthesis CL(18:2(9Z,12Z)/18:0/20:4(5Z,8Z,11Z,14Z)/20:4(5Z,8Z,11Z,14Z)) (SMP29323); Cardiolipin Biosynthesis CL(18:2(9Z,12Z)/18:0/22:5(4Z,7Z,10Z,13Z,16Z)/18:0) (SMP29324); Cardiolipin Biosynthesis CL(18:2(9Z,12Z)/18:0/22:5(4Z,7Z,10Z,13Z,16Z)/18:2(9Z,12Z)) (SMP29325); Cardiolipin Biosynthesis CL(18:2(9Z,12Z)/18:0/22:5(4Z,7Z,10Z,13Z,16Z)/22:5(4Z,7Z,10Z,13Z,16Z)) (SMP29326); Cardiolipin Biosynthesis CL(18:2(9Z,12Z)/18:0/22:5(4Z,7Z,10Z,13Z,16Z)/22:5(7Z,10Z,13Z,16Z,19Z)) (SMP29327); Cardiolipin Biosynthesis CL(18:2(9Z,12Z)/18:0/22:5(7Z,10Z,13Z,16Z,19Z)/18:0) (SMP29328); Cardiolipin Biosynthesis CL(18:2(9Z,12Z)/18:0/22:5(7Z,10Z,13Z,16Z,19Z)/18:2(9Z,12Z)) (SMP29329); Cardiolipin Biosynthesis CL(18:2(9Z,12Z)/18:0/22:5(7Z,10Z,13Z,16Z,19Z)/22:5(4Z,7Z,10Z,13Z,16Z)) (SMP29330); Cardiolipin Biosynthesis CL(18:2(9Z,12Z)/18:0/22:5(7Z,10Z,13Z,16Z,19Z)/22:5(7Z,10Z,13Z,16Z,19Z)) (SMP29331); Cardiolipin Biosynthesis CL(18:2(9Z,12Z)/18:0/22:6(4Z,7Z,10Z,13Z,16Z,19Z)/18:0) (SMP29332); Cardiolipin Biosynthesis CL(18:2(9Z,12Z)/18:0/22:6(4Z,7Z,10Z,13Z,16Z,19Z)/18:2(9Z,12Z)) (SMP29333); Cardiolipin Biosynthesis CL(18:2(9Z,12Z)/18:0/22:6(4Z,7Z,10Z,13Z,16Z,19Z)/22:6(4Z,7Z,10Z,13Z,16Z,19Z)) (SMP29334); Cardiolipin Biosynthesis CL(18:2(9Z,12Z)/18:1(11Z)/18:1(11Z)/16:0) (SMP29335); Cardiolipin Biosynthesis CL(18:2(9Z,12Z)/18:1(11Z)/18:1(11Z)/16:1(9Z)) (SMP29336); Cardiolipin Biosynthesis CL(18:2(9Z,12Z)/18:1(11Z)/18:1(9Z)/16:0) (SMP29337); Cardiolipin Biosynthesis CL(18:2(9Z,12Z)/18:1(11Z)/18:1(9Z)/16:1(9Z)) (SMP29338); Cardiolipin Biosynthesis CL(18:2(9Z,12Z)/18:1(11Z)/18:2(9Z,12Z)/18:1(11Z)) (SMP29339); Cardiolipin Biosynthesis CL(18:2(9Z,12Z)/18:1(11Z)/18:2(9Z,12Z)/18:1(9Z)) (SMP29340); Cardiolipin Biosynthesis CL(18:2(9Z,12Z)/18:1(11Z)/18:2(9Z,12Z)/18:2(9Z,12Z)) (SMP29341); Cardiolipin Biosynthesis CL(18:2(9Z,12Z)/18:1(11Z)/18:2(9Z,12Z)/20:4(5Z,8Z,11Z,14Z)) (SMP29342); Cardiolipin Biosynthesis CL(18:2(9Z,12Z)/18:1(11Z)/18:2(9Z,12Z)/22:5(4Z,7Z,10Z,13Z,16Z)) (SMP29343); Cardiolipin Biosynthesis CL(18:2(9Z,12Z)/18:1(11Z)/18:2(9Z,12Z)/22:5(7Z,10Z,13Z,16Z,19Z)) (SMP29344); Cardiolipin Biosynthesis CL(18:2(9Z,12Z)/18:1(11Z)/18:2(9Z,12Z)/22:6(4Z,7Z,10Z,13Z,16Z,19Z)) (SMP29345); Cardiolipin Biosynthesis CL(18:2(9Z,12Z)/18:1(11Z)/20:4(5Z,8Z,11Z,14Z)/18:1(11Z)) (SMP29346); Cardiolipin Biosynthesis CL(18:2(9Z,12Z)/18:1(11Z)/20:4(5Z,8Z,11Z,14Z)/18:1(9Z)) (SMP29347); Cardiolipin Biosynthesis CL(18:2(9Z,12Z)/18:1(11Z)/20:4(5Z,8Z,11Z,14Z)/18:2(9Z,12Z)) (SMP29348); Cardiolipin Biosynthesis CL(18:2(9Z,12Z)/18:1(11Z)/20:4(5Z,8Z,11Z,14Z)/20:4(5Z,8Z,11Z,14Z)) (SMP29349); Cardiolipin Biosynthesis CL(18:2(9Z,12Z)/18:1(11Z)/22:5(4Z,7Z,10Z,13Z,16Z)/18:1(11Z)) (SMP29350); Cardiolipin Biosynthesis CL(18:2(9Z,12Z)/18:1(11Z)/22:5(4Z,7Z,10Z,13Z,16Z)/18:1(9Z)) (SMP29351); Cardiolipin Biosynthesis CL(18:2(9Z,12Z)/18:1(11Z)/22:5(4Z,7Z,10Z,13Z,16Z)/18:2(9Z,12Z)) (SMP29352); Cardiolipin Biosynthesis CL(18:2(9Z,12Z)/18:1(11Z)/22:5(4Z,7Z,10Z,13Z,16Z)/22:5(4Z,7Z,10Z,13Z,16Z)) (SMP29353); Cardiolipin Biosynthesis CL(18:2(9Z,12Z)/18:1(11Z)/22:5(4Z,7Z,10Z,13Z,16Z)/22:5(7Z,10Z,13Z,16Z,19Z)) (SMP29354); Cardiolipin Biosynthesis CL(18:2(9Z,12Z)/18:1(11Z)/22:5(7Z,10Z,13Z,16Z,19Z)/18:1(11Z)) (SMP29355); Cardiolipin Biosynthesis CL(18:2(9Z,12Z)/18:1(11Z)/22:5(7Z,10Z,13Z,16Z,19Z)/18:1(9Z)) (SMP29356); Cardiolipin Biosynthesis CL(18:2(9Z,12Z)/18:1(11Z)/22:5(7Z,10Z,13Z,16Z,19Z)/18:2(9Z,12Z)) (SMP29357); Cardiolipin Biosynthesis CL(18:2(9Z,12Z)/18:1(11Z)/22:5(7Z,10Z,13Z,16Z,19Z)/22:5(4Z,7Z,10Z,13Z,16Z)) (SMP29358); Cardiolipin Biosynthesis CL(18:2(9Z,12Z)/18:1(11Z)/22:5(7Z,10Z,13Z,16Z,19Z)/22:5(7Z,10Z,13Z,16Z,19Z)) (SMP29359); Cardiolipin Biosynthesis CL(18:2(9Z,12Z)/18:1(11Z)/22:6(4Z,7Z,10Z,13Z,16Z,19Z)/18:1(11Z)) (SMP29360); Cardiolipin Biosynthesis CL(18:2(9Z,12Z)/18:1(11Z)/22:6(4Z,7Z,10Z,13Z,16Z,19Z)/18:1(9Z)) (SMP29361); Cardiolipin Biosynthesis CL(18:2(9Z,12Z)/18:1(11Z)/22:6(4Z,7Z,10Z,13Z,16Z,19Z)/18:2(9Z,12Z)) (SMP29362); Cardiolipin Biosynthesis CL(18:2(9Z,12Z)/18:1(11Z)/22:6(4Z,7Z,10Z,13Z,16Z,19Z)/22:6(4Z,7Z,10Z,13Z,16Z,19Z)) (SMP29363); Cardiolipin Biosynthesis CL(18:2(9Z,12Z)/18:1(9Z)/18:1(11Z)/16:0) (SMP29364); Cardiolipin Biosynthesis CL(18:2(9Z,12Z)/18:1(9Z)/18:1(11Z)/16:1(9Z)) (SMP29365); Cardiolipin Biosynthesis CL(18:2(9Z,12Z)/18:1(9Z)/18:1(9Z)/16:0) (SMP29366); Cardiolipin Biosynthesis CL(18:2(9Z,12Z)/18:1(9Z)/18:1(9Z)/16:1(9Z)) (SMP29367); Cardiolipin Biosynthesis CL(18:2(9Z,12Z)/18:1(9Z)/18:2(9Z,12Z)/18:1(9Z)) (SMP29368); Cardiolipin Biosynthesis CL(18:2(9Z,12Z)/18:1(9Z)/18:2(9Z,12Z)/18:2(9Z,12Z)) (SMP29369); Cardiolipin Biosynthesis CL(18:2(9Z,12Z)/18:1(9Z)/18:2(9Z,12Z)/20:4(5Z,8Z,11Z,14Z)) (SMP29370); Cardiolipin Biosynthesis CL(18:2(9Z,12Z)/18:1(9Z)/18:2(9Z,12Z)/22:5(4Z,7Z,10Z,13Z,16Z)) (SMP29371); Cardiolipin Biosynthesis CL(18:2(9Z,12Z)/18:1(9Z)/18:2(9Z,12Z)/22:5(7Z,10Z,13Z,16Z,19Z)) (SMP29372); Cardiolipin Biosynthesis CL(18:2(9Z,12Z)/18:1(9Z)/18:2(9Z,12Z)/22:6(4Z,7Z,10Z,13Z,16Z,19Z)) (SMP29373); Cardiolipin Biosynthesis CL(18:2(9Z,12Z)/18:1(9Z)/20:4(5Z,8Z,11Z,14Z)/18:1(11Z)) (SMP29374); Cardiolipin Biosynthesis CL(18:2(9Z,12Z)/18:1(9Z)/20:4(5Z,8Z,11Z,14Z)/18:1(9Z)) (SMP29375); Cardiolipin Biosynthesis CL(18:2(9Z,12Z)/18:1(9Z)/20:4(5Z,8Z,11Z,14Z)/18:2(9Z,12Z)) (SMP29376); Cardiolipin Biosynthesis CL(18:2(9Z,12Z)/18:1(9Z)/20:4(5Z,8Z,11Z,14Z)/20:4(5Z,8Z,11Z,14Z)) (SMP29377); Cardiolipin Biosynthesis CL(18:2(9Z,12Z)/18:1(9Z)/22:5(4Z,7Z,10Z,13Z,16Z)/18:1(11Z)) (SMP29378); Cardiolipin Biosynthesis CL(18:2(9Z,12Z)/18:1(9Z)/22:5(4Z,7Z,10Z,13Z,16Z)/18:1(9Z)) (SMP29379); Cardiolipin Biosynthesis CL(18:2(9Z,12Z)/18:1(9Z)/22:5(4Z,7Z,10Z,13Z,16Z)/18:2(9Z,12Z)) (SMP29380); Cardiolipin Biosynthesis CL(18:2(9Z,12Z)/18:1(9Z)/22:5(4Z,7Z,10Z,13Z,16Z)/22:5(4Z,7Z,10Z,13Z,16Z)) (SMP29381); Cardiolipin Biosynthesis CL(18:2(9Z,12Z)/18:1(9Z)/22:5(4Z,7Z,10Z,13Z,16Z)/22:5(7Z,10Z,13Z,16Z,19Z)) (SMP29382); Cardiolipin Biosynthesis CL(18:2(9Z,12Z)/18:1(9Z)/22:5(7Z,10Z,13Z,16Z,19Z)/18:1(11Z)) (SMP29383); Cardiolipin Biosynthesis CL(18:2(9Z,12Z)/18:1(9Z)/22:5(7Z,10Z,13Z,16Z,19Z)/18:1(9Z)) (SMP29384); Cardiolipin Biosynthesis CL(18:2(9Z,12Z)/18:1(9Z)/22:5(7Z,10Z,13Z,16Z,19Z)/18:2(9Z,12Z)) (SMP29385); Cardiolipin Biosynthesis CL(18:2(9Z,12Z)/18:1(9Z)/22:5(7Z,10Z,13Z,16Z,19Z)/22:5(4Z,7Z,10Z,13Z,16Z)) (SMP29386); Cardiolipin Biosynthesis CL(18:2(9Z,12Z)/18:1(9Z)/22:5(7Z,10Z,13Z,16Z,19Z)/22:5(7Z,10Z,13Z,16Z,19Z)) (SMP29387); Cardiolipin Biosynthesis CL(18:2(9Z,12Z)/18:1(9Z)/22:6(4Z,7Z,10Z,13Z,16Z,19Z)/18:1(11Z)) (SMP29388); Cardiolipin Biosynthesis CL(18:2(9Z,12Z)/18:1(9Z)/22:6(4Z,7Z,10Z,13Z,16Z,19Z)/18:1(9Z)) (SMP29389); Cardiolipin Biosynthesis CL(18:2(9Z,12Z)/18:1(9Z)/22:6(4Z,7Z,10Z,13Z,16Z,19Z)/18:2(9Z,12Z)) (SMP29390); Cardiolipin Biosynthesis CL(18:2(9Z,12Z)/18:1(9Z)/22:6(4Z,7Z,10Z,13Z,16Z,19Z)/22:6(4Z,7Z,10Z,13Z,16Z,19Z)) (SMP29391); Cardiolipin Biosynthesis CL(18:2(9Z,12Z)/18:2(9Z,12Z)/18:1(11Z)/16:0) (SMP29392); Cardiolipin Biosynthesis CL(18:2(9Z,12Z)/18:2(9Z,12Z)/18:1(11Z)/16:1(9Z)) (SMP29393); Cardiolipin Biosynthesis CL(18:2(9Z,12Z)/18:2(9Z,12Z)/18:1(11Z)/18:1(11Z)) (SMP29394); Cardiolipin Biosynthesis CL(18:2(9Z,12Z)/18:2(9Z,12Z)/18:1(11Z)/18:1(9Z)) (SMP29395); Cardiolipin Biosynthesis CL(18:2(9Z,12Z)/18:2(9Z,12Z)/18:1(9Z)/16:0) (SMP29396); Cardiolipin Biosynthesis CL(18:2(9Z,12Z)/18:2(9Z,12Z)/18:1(9Z)/16:1(9Z)) (SMP29397); Cardiolipin Biosynthesis CL(18:2(9Z,12Z)/18:2(9Z,12Z)/18:1(9Z)/18:1(11Z)) (SMP29398); Cardiolipin Biosynthesis CL(18:2(9Z,12Z)/18:2(9Z,12Z)/18:1(9Z)/18:1(9Z)) (SMP29399); Cardiolipin Biosynthesis CL(18:2(9Z,12Z)/18:2(9Z,12Z)/18:2(9Z,12Z)/16:0) (SMP29400); Cardiolipin Biosynthesis CL(18:2(9Z,12Z)/18:2(9Z,12Z)/18:2(9Z,12Z)/16:1(9Z)) (SMP29401); Cardiolipin Biosynthesis CL(18:2(9Z,12Z)/18:2(9Z,12Z)/18:2(9Z,12Z)/18:1(11Z)) (SMP29402); Cardiolipin Biosynthesis CL(18:2(9Z,12Z)/18:2(9Z,12Z)/18:2(9Z,12Z)/18:1(9Z)) (SMP29403); Cardiolipin Biosynthesis CL(18:2(9Z,12Z)/18:2(9Z,12Z)/18:2(9Z,12Z)/18:2(9Z,12Z)) (SMP29404); Cardiolipin Biosynthesis CL(18:2(9Z,12Z)/18:2(9Z,12Z)/18:2(9Z,12Z)/18:3(6Z,9Z,12Z)) (SMP29405); Cardiolipin Biosynthesis CL(18:2(9Z,12Z)/18:2(9Z,12Z)/18:2(9Z,12Z)/18:3(9Z,12Z,15Z)) (SMP29406); Cardiolipin Biosynthesis CL(18:2(9Z,12Z)/18:2(9Z,12Z)/18:2(9Z,12Z)/20:4(5Z,8Z,11Z,14Z)) (SMP29407); Cardiolipin Biosynthesis CL(18:2(9Z,12Z)/18:2(9Z,12Z)/18:2(9Z,12Z)/22:5(4Z,7Z,10Z,13Z,16Z)) (SMP29408); Cardiolipin Biosynthesis CL(18:2(9Z,12Z)/18:2(9Z,12Z)/18:2(9Z,12Z)/22:5(7Z,10Z,13Z,16Z,19Z)) (SMP29409); Cardiolipin Biosynthesis CL(18:2(9Z,12Z)/18:2(9Z,12Z)/18:2(9Z,12Z)/22:6(4Z,7Z,10Z,13Z,16Z,19Z)) (SMP29410); Cardiolipin Biosynthesis CL(18:2(9Z,12Z)/18:2(9Z,12Z)/20:4(5Z,8Z,11Z,14Z)/16:0) (SMP29411); Cardiolipin Biosynthesis CL(18:2(9Z,12Z)/18:2(9Z,12Z)/20:4(5Z,8Z,11Z,14Z)/16:1(9Z)) (SMP29412); Cardiolipin Biosynthesis CL(18:2(9Z,12Z)/18:2(9Z,12Z)/20:4(5Z,8Z,11Z,14Z)/18:0) (SMP29413); Cardiolipin Biosynthesis CL(18:2(9Z,12Z)/18:2(9Z,12Z)/20:4(5Z,8Z,11Z,14Z)/18:1(11Z)) (SMP29414); Cardiolipin Biosynthesis CL(18:2(9Z,12Z)/18:2(9Z,12Z)/20:4(5Z,8Z,11Z,14Z)/18:1(9Z)) (SMP29415); Cardiolipin Biosynthesis CL(18:2(9Z,12Z)/18:2(9Z,12Z)/20:4(5Z,8Z,11Z,14Z)/18:2(9Z,12Z)) (SMP29416); Cardiolipin Biosynthesis CL(18:2(9Z,12Z)/18:2(9Z,12Z)/20:4(5Z,8Z,11Z,14Z)/20:4(5Z,8Z,11Z,14Z)) (SMP29417); Cardiolipin Biosynthesis CL(18:2(9Z,12Z)/18:2(9Z,12Z)/20:4(5Z,8Z,11Z,14Z)/22:5(4Z,7Z,10Z,13Z,16Z)) (SMP29418); Cardiolipin Biosynthesis CL(18:2(9Z,12Z)/18:2(9Z,12Z)/20:4(5Z,8Z,11Z,14Z)/22:5(7Z,10Z,13Z,16Z,19Z)) (SMP29419); Cardiolipin Biosynthesis CL(18:2(9Z,12Z)/18:2(9Z,12Z)/20:4(5Z,8Z,11Z,14Z)/22:6(4Z,7Z,10Z,13Z,16Z,19Z)) (SMP29420); Cardiolipin Biosynthesis CL(18:2(9Z,12Z)/18:2(9Z,12Z)/20:4(8Z,11Z,14Z,17Z)/22:6(4Z,7Z,10Z,13Z,16Z,19Z)) (SMP29421); Cardiolipin Biosynthesis CL(18:2(9Z,12Z)/18:2(9Z,12Z)/22:5(4Z,7Z,10Z,13Z,16Z)/16:0) (SMP29422); Cardiolipin Biosynthesis CL(18:2(9Z,12Z)/18:2(9Z,12Z)/22:5(4Z,7Z,10Z,13Z,16Z)/16:1(9Z)) (SMP29423); Cardiolipin Biosynthesis CL(18:2(9Z,12Z)/18:2(9Z,12Z)/22:5(4Z,7Z,10Z,13Z,16Z)/18:0) (SMP29424); Cardiolipin Biosynthesis CL(18:2(9Z,12Z)/18:2(9Z,12Z)/22:5(4Z,7Z,10Z,13Z,16Z)/18:1(11Z)) (SMP29425); Cardiolipin Biosynthesis CL(18:2(9Z,12Z)/18:2(9Z,12Z)/22:5(4Z,7Z,10Z,13Z,16Z)/18:1(9Z)) (SMP29426); Cardiolipin Biosynthesis CL(18:2(9Z,12Z)/18:2(9Z,12Z)/22:5(4Z,7Z,10Z,13Z,16Z)/18:2(9Z,12Z)) (SMP29427); Cardiolipin Biosynthesis CL(18:2(9Z,12Z)/18:2(9Z,12Z)/22:5(4Z,7Z,10Z,13Z,16Z)/20:4(5Z,8Z,11Z,14Z)) (SMP29428); Cardiolipin Biosynthesis CL(18:2(9Z,12Z)/18:2(9Z,12Z)/22:5(4Z,7Z,10Z,13Z,16Z)/22:5(4Z,7Z,10Z,13Z,16Z)) (SMP29429); Cardiolipin Biosynthesis CL(18:2(9Z,12Z)/18:2(9Z,12Z)/22:5(4Z,7Z,10Z,13Z,16Z)/22:5(7Z,10Z,13Z,16Z,19Z)) (SMP29430); Cardiolipin Biosynthesis CL(18:2(9Z,12Z)/18:2(9Z,12Z)/22:5(4Z,7Z,10Z,13Z,16Z)/22:6(4Z,7Z,10Z,13Z,16Z,19Z)) (SMP29431); Cardiolipin Biosynthesis CL(18:2(9Z,12Z)/18:2(9Z,12Z)/22:5(7Z,10Z,13Z,16Z,19Z)/16:0) (SMP29432); Cardiolipin Biosynthesis CL(18:2(9Z,12Z)/18:2(9Z,12Z)/22:5(7Z,10Z,13Z,16Z,19Z)/16:1(9Z)) (SMP29433); Cardiolipin Biosynthesis CL(18:2(9Z,12Z)/18:2(9Z,12Z)/22:5(7Z,10Z,13Z,16Z,19Z)/18:0) (SMP29434); Cardiolipin Biosynthesis CL(18:2(9Z,12Z)/18:2(9Z,12Z)/22:5(7Z,10Z,13Z,16Z,19Z)/18:1(11Z)) (SMP29435); Cardiolipin Biosynthesis CL(18:2(9Z,12Z)/18:2(9Z,12Z)/22:5(7Z,10Z,13Z,16Z,19Z)/18:1(9Z)) (SMP29436); Cardiolipin Biosynthesis CL(18:2(9Z,12Z)/18:2(9Z,12Z)/22:5(7Z,10Z,13Z,16Z,19Z)/18:2(9Z,12Z)) (SMP29437); Cardiolipin Biosynthesis CL(18:2(9Z,12Z)/18:2(9Z,12Z)/22:5(7Z,10Z,13Z,16Z,19Z)/20:4(5Z,8Z,11Z,14Z)) (SMP29438); Cardiolipin Biosynthesis CL(18:2(9Z,12Z)/18:2(9Z,12Z)/22:5(7Z,10Z,13Z,16Z,19Z)/22:5(4Z,7Z,10Z,13Z,16Z)) (SMP29439); Cardiolipin Biosynthesis CL(18:2(9Z,12Z)/18:2(9Z,12Z)/22:5(7Z,10Z,13Z,16Z,19Z)/22:5(7Z,10Z,13Z,16Z,19Z)) (SMP29440); Cardiolipin Biosynthesis CL(18:2(9Z,12Z)/18:2(9Z,12Z)/22:5(7Z,10Z,13Z,16Z,19Z)/22:6(4Z,7Z,10Z,13Z,16Z,19Z)) (SMP29441); Cardiolipin Biosynthesis CL(18:2(9Z,12Z)/18:2(9Z,12Z)/22:6(4Z,7Z,10Z,13Z,16Z,19Z)/16:0) (SMP29442); Cardiolipin Biosynthesis CL(18:2(9Z,12Z)/18:2(9Z,12Z)/22:6(4Z,7Z,10Z,13Z,16Z,19Z)/16:1(9Z)) (SMP29443); Cardiolipin Biosynthesis CL(18:2(9Z,12Z)/18:2(9Z,12Z)/22:6(4Z,7Z,10Z,13Z,16Z,19Z)/18:0) (SMP29444); Cardiolipin Biosynthesis CL(18:2(9Z,12Z)/18:2(9Z,12Z)/22:6(4Z,7Z,10Z,13Z,16Z,19Z)/18:1(11Z)) (SMP29445); Cardiolipin Biosynthesis CL(18:2(9Z,12Z)/18:2(9Z,12Z)/22:6(4Z,7Z,10Z,13Z,16Z,19Z)/18:1(9Z)) (SMP29446); Cardiolipin Biosynthesis CL(18:2(9Z,12Z)/18:2(9Z,12Z)/22:6(4Z,7Z,10Z,13Z,16Z,19Z)/18:2(9Z,12Z)) (SMP29447); Cardiolipin Biosynthesis CL(18:2(9Z,12Z)/18:2(9Z,12Z)/22:6(4Z,7Z,10Z,13Z,16Z,19Z)/20:4(5Z,8Z,11Z,14Z)) (SMP29448); Cardiolipin Biosynthesis CL(18:2(9Z,12Z)/18:2(9Z,12Z)/22:6(4Z,7Z,10Z,13Z,16Z,19Z)/22:5(4Z,7Z,10Z,13Z,16Z)) (SMP29449); Cardiolipin Biosynthesis CL(18:2(9Z,12Z)/18:2(9Z,12Z)/22:6(4Z,7Z,10Z,13Z,16Z,19Z)/22:5(7Z,10Z,13Z,16Z,19Z)) (SMP29450); Cardiolipin Biosynthesis CL(18:2(9Z,12Z)/18:2(9Z,12Z)/22:6(4Z,7Z,10Z,13Z,16Z,19Z)/22:6(4Z,7Z,10Z,13Z,16Z,19Z)) (SMP29451); Cardiolipin Biosynthesis CL(18:2(9Z,12Z)/20:4(5Z,8Z,11Z,14Z)/18:2(9Z,12Z)/20:4(5Z,8Z,11Z,14Z)) (SMP29452); Cardiolipin Biosynthesis CL(18:2(9Z,12Z)/20:4(5Z,8Z,11Z,14Z)/18:2(9Z,12Z)/22:5(4Z,7Z,10Z,13Z,16Z)) (SMP29453); Cardiolipin Biosynthesis CL(18:2(9Z,12Z)/20:4(5Z,8Z,11Z,14Z)/18:2(9Z,12Z)/22:5(7Z,10Z,13Z,16Z,19Z)) (SMP29454); Cardiolipin Biosynthesis CL(18:2(9Z,12Z)/20:4(5Z,8Z,11Z,14Z)/18:2(9Z,12Z)/22:6(4Z,7Z,10Z,13Z,16Z,19Z)) (SMP29455); Cardiolipin Biosynthesis CL(18:2(9Z,12Z)/20:4(5Z,8Z,11Z,14Z)/20:4(5Z,8Z,11Z,14Z)/16:0) (SMP29456); Cardiolipin Biosynthesis CL(18:2(9Z,12Z)/20:4(5Z,8Z,11Z,14Z)/20:4(5Z,8Z,11Z,14Z)/16:1(9Z)) (SMP29457); Cardiolipin Biosynthesis CL(18:2(9Z,12Z)/20:4(5Z,8Z,11Z,14Z)/20:4(5Z,8Z,11Z,14Z)/18:0) (SMP29458); Cardiolipin Biosynthesis CL(18:2(9Z,12Z)/20:4(5Z,8Z,11Z,14Z)/20:4(5Z,8Z,11Z,14Z)/18:1(11Z)) (SMP29459); Cardiolipin Biosynthesis CL(18:2(9Z,12Z)/20:4(5Z,8Z,11Z,14Z)/20:4(5Z,8Z,11Z,14Z)/18:1(9Z)) (SMP29460); Cardiolipin Biosynthesis CL(18:2(9Z,12Z)/20:4(5Z,8Z,11Z,14Z)/20:4(5Z,8Z,11Z,14Z)/18:2(9Z,12Z)) (SMP29461); Cardiolipin Biosynthesis CL(18:2(9Z,12Z)/20:4(5Z,8Z,11Z,14Z)/20:4(5Z,8Z,11Z,14Z)/20:4(5Z,8Z,11Z,14Z)) (SMP29462); Cardiolipin Biosynthesis CL(18:2(9Z,12Z)/20:4(5Z,8Z,11Z,14Z)/20:4(5Z,8Z,11Z,14Z)/22:5(4Z,7Z,10Z,13Z,16Z)) (SMP29463); Cardiolipin Biosynthesis CL(18:2(9Z,12Z)/20:4(5Z,8Z,11Z,14Z)/20:4(5Z,8Z,11Z,14Z)/22:5(7Z,10Z,13Z,16Z,19Z)) (SMP29464); Cardiolipin Biosynthesis CL(18:2(9Z,12Z)/20:4(5Z,8Z,11Z,14Z)/20:4(5Z,8Z,11Z,14Z)/22:6(4Z,7Z,10Z,13Z,16Z,19Z)) (SMP29465); Cardiolipin Biosynthesis CL(18:2(9Z,12Z)/20:4(5Z,8Z,11Z,14Z)/22:5(4Z,7Z,10Z,13Z,16Z)/18:2(9Z,12Z)) (SMP29466); Cardiolipin Biosynthesis CL(18:2(9Z,12Z)/20:4(5Z,8Z,11Z,14Z)/22:5(4Z,7Z,10Z,13Z,16Z)/20:4(5Z,8Z,11Z,14Z)) (SMP29467); Cardiolipin Biosynthesis CL(18:2(9Z,12Z)/20:4(5Z,8Z,11Z,14Z)/22:5(4Z,7Z,10Z,13Z,16Z)/22:5(4Z,7Z,10Z,13Z,16Z)) (SMP29468); Cardiolipin Biosynthesis CL(18:2(9Z,12Z)/20:4(5Z,8Z,11Z,14Z)/22:5(4Z,7Z,10Z,13Z,16Z)/22:5(7Z,10Z,13Z,16Z,19Z)) (SMP29469); Cardiolipin Biosynthesis CL(18:2(9Z,12Z)/20:4(5Z,8Z,11Z,14Z)/22:5(7Z,10Z,13Z,16Z,19Z)/18:2(9Z,12Z)) (SMP29470); Cardiolipin Biosynthesis CL(18:2(9Z,12Z)/20:4(5Z,8Z,11Z,14Z)/22:5(7Z,10Z,13Z,16Z,19Z)/20:4(5Z,8Z,11Z,14Z)) (SMP29471); Cardiolipin Biosynthesis CL(18:2(9Z,12Z)/20:4(5Z,8Z,11Z,14Z)/22:5(7Z,10Z,13Z,16Z,19Z)/22:5(4Z,7Z,10Z,13Z,16Z)) (SMP29472)